One subsystem of KBase model GCF_900116045.1, a genome-scale metabolic model of Desulfovibrio piger: 11 reactions and 10 genes.
The model file names no subsystems; reactions are grouped by the subsystem or pathway that their identifiers have in BiGG, VMH, KEGG or MetaCyc, so a group may be only a fragment of its pathway.

1. Nicotinamide ribonucleotide phosphohydrolase, EC 3.1.3.5
   H2O + Nicotinamide ribonucleotide -> Phosphate + N-Ribosylnicotinamide  (cytosol)
   Genes: DESPIGER_RS02115

2. N-Ribosylnicotinamide:orthophosphate ribosyltransferase, EC 2.4.2.1
   Phosphate + N-Ribosylnicotinamide <-> H+ + Nicotinamide + Ribose 1-phosphate  (cytosol)
   Genes: DESPIGER_RS02430 and DESPIGER_RS10390

3. Nicotinate D-ribonucleoside:orthophosphate ribosyltransferase, EC 2.4.2.1
   Phosphate + Nicotinate D-ribonucleoside <-> H+ + Niacin + Ribose 1-phosphate  (cytosol)
   Genes: DESPIGER_RS02430 and DESPIGER_RS10390

4. ATP:NAD+ 2'-phosphotransferase, EC 2.7.1.23
   ATP + NAD <-> NADP + ADP + H+  (cytosol)
   Genes: DESPIGER_RS03330

5. L-aspartate:oxygen oxidoreductase, EC 1.4.3.16
   O2 + L-Aspartate -> H2O2 + H+ + Iminoaspartate  (cytosol)
   Genes: DESPIGER_RS01410 and DESPIGER_RS00480

6. glycerone phosphate:iminosuccinate alkyltransferase (cyclizing), EC 2.5.1.72
   Glycerone-phosphate + Iminoaspartate -> 2 H2O + Phosphate + Quinolinate  (cytosol)
   Genes: DESPIGER_RS00485

7. Nicotinate-nucleotide:pyrophosphate phosphoribosyltransferase (carboxylating), EC 2.4.2.19
   H+ + PRPP + Quinolinate -> CO2 + PPi + Nicotinate ribonucleotide  (cytosol)
   Genes: DESPIGER_RS00490

8. Nicotinate D-ribonucleotide phosphohydrolase, EC 3.1.3.5
   H2O + Nicotinate ribonucleotide <-> Phosphate + Nicotinate D-ribonucleoside  (cytosol)
   Genes: DESPIGER_RS02115

9. ATP:nicotinamide-nucleotide adenylyltransferase, EC 2.7.7.1, 2.7.7.18
   ATP + Nicotinate ribonucleotide <-> PPi + Deamido-NAD  (cytosol)
   Genes: DESPIGER_RS11960

10. Deamido-NAD+:L-glutamine amido-ligase (AMP-forming), EC 6.3.5.1
   H2O + ATP + L-Glutamine + Deamido-NAD -> NAD + PPi + AMP + L-Glutamate + 2 H+  (cytosol)
   Genes: DESPIGER_RS05930

11. deamido-NAD+:ammonia ligase (AMP-forming), EC 6.3.1.5, 6.3.5.1
   ATP + NH3 + Deamido-NAD -> NAD + PPi + AMP + 2 H+  (cytosol)
   Genes: DESPIGER_RS05930

Subsystem: Nicotinate and nicotinamide metabolism